AGORA2 Escherichia coli 2861200: O-glycan degradation
Organism: Escherichia coli 2861200
5 reactions and 2 genes.

1. GD1b synthase
   CMP-N-acetyl-beta-neuraminate(2-) + ganglioside GM1 ⇌ CMP + GD1b + H+  (cytosol)
   Genes: EC2861200_RS03155

2. GD2 synthase
   N-Acetyl-D-galactosaminyl-1,4-beta-N-acetylneuraminyl-2,3-alpha-D- galactosyl-1,4-beta-D-glucosylceramide + CMP-N-acetyl-beta-neuraminate(2-) ⇌ CMP + GD2 + H+  (cytosol)
   Genes: EC2861200_RS03155

3. GQ1 synthase
   CMP-N-acetyl-beta-neuraminate(2-) + GT1a ⇌ CMP + GQ1 + H+  (cytosol)
   Genes: EC2861200_RS03155

4. GT1b synthase
   CMP-N-acetyl-beta-neuraminate(2-) + N-acetylneuraminosyl-D-galactosyl-N-acetyl-D-galactosaminyl-(N-acetylneuraminosyl)-D-galactosyl-D-glucosylceramide dianion ⇌ CMP + GT1b + H+  (cytosol)
   Genes: EC2861200_RS03155

5. Sialidase, Cytosol (Neu2)
   GT1b + H2O → N-acetylneuraminate + GD1b  (cytosol)
   Genes: WP_003986253.1
   MetaNetX MNXR85310